AGORA2 Escherichia coli O104 H4 str 11 3677: Alanine and aspartate metabolism
Organism: Escherichia coli O104 H4 str 11 3677
12 reactions and 18 genes.

1. Alanine Racemase (ALAR), EC 5.1.1.1
   L-alanine <=> D-alanine  (cytosol)
   Genes: 1048334.3.1744.peg or 1048334.3.5076.peg

2. D-alanine--D-alanine ligase (EC 6.3.2.4) (ALAALA)
   2 D-alanine + ATP => ADP + D-Alanyl-D-alanine + H+ + phosphate  (cytosol)

3. D-Amino acid dehydrogenase (DAAD), EC 1.4.99.1
   D-alanine + FAD + H2O => FADH2 + Ammonium + Pyruvate  (cytosol)
   Genes: EUFG_RS17115 or WP_001266908.1

4. N-Acetyl-L-Aspartate Amidohydrolase (NACASPAH), EC 3.5.1.15
   N-acetyl-L-aspartate(2-) + H2O => Acetate + L-aspartate  (cytosol)
   Genes: EUFG_RS13655

5. Argininosuccinate Synthase (ARGSS), EC 6.3.4.5
   L-aspartate + ATP + L-citrulline => AMP + N(omega)-(L-Arginino)succinate + H+ + Diphosphate  (cytosol)
   Genes: 1048334.3.4099_23.peg

6. Argininosuccinate Lyase (ARGSL), EC 4.3.2.1
   N(omega)-(L-Arginino)succinate <=> L-arginine + Fumarate  (cytosol)
   Genes: 1048334.3.1704_25.peg or 1048334.3.4983_26.peg

7. Asparagine Synthase (Glutamine-Hydrolysing) (ASNS1), EC 6.3.5.4
   L-aspartate + ATP + L-glutamine + H2O => AMP + L-asparagine + L-glutamate + H+ + Diphosphate  (cytosol)
   Genes: 1048334.3.1006_11.peg

8. L Aspartate ammonia ligase ADP forming (ASPNH4L)
   L-aspartate + ATP + Ammonium <=> ADP + L-asparagine + H+ + phosphate  (cytosol)
   Genes: EUFG_RS06845

9. L-Asparagine Amidohydrolase / Cyanoamino Acid Metabolism / Nitrogen Metabolism Ec:3.5.1.1 Ec:3.5.1.38 (r0127)
   L-asparagine + H2O => L-aspartate + Ammonium  (cytosol)
   Genes: 1048334.3.2464_16.peg or 1048334.3.3784_15.peg

10. asparagine synthetase (ASNS2), EC 6.3.1.1
   L-aspartate + ATP + Ammonium => AMP + L-asparagine + H+ + Diphosphate  (cytosol)
   Genes: 1048334.3.4767.peg

11. L-aspartase (ASPT), EC 4.3.1.1
   L-aspartate => Fumarate + Ammonium  (cytosol)
   Genes: WP_000069437.1 or EUFG_RS25020

12. Aspartate Transaminase (ASPTA), EC 2.6.1.1
   2-Oxoglutarate + L-aspartate <=> L-glutamate + Oxaloacetate  (cytosol)
   Genes: 1048334.3.1321.peg or 1048334.3.2025.peg or 1048334.3.266.peg